A KEGG organism pathway
Organism: Treponema pedis (Prokaryotes > Bacteria > Spirochaetota > Treponema)
Genes are placed on KEGG's reference pathway by orthology. The organism may not use every step.

[Reaction sequence 1 (genes listed for only part of it)]
1) ADP => dADP. dADP + Thioredoxin disulfide + H2O <=> Thioredoxin + ADP (R02017, EC 1.17.4.1). Catalysed by ribonucleoside-diphosphate reductase alpha chain: nrdA (TPE_0488); ribonucleoside-diphosphate reductase beta chain: nrdF (TPE_0578).
2) dADP <=> dATP. Reaction R01137. No gene is listed for this step.
3) New starting compound: GDP => dGDP. dGDP + Thioredoxin disulfide + H2O <=> GDP + Thioredoxin (R02019, EC 1.17.4.1). Catalysed by ribonucleoside-diphosphate reductase alpha chain: nrdA; ribonucleoside-diphosphate reductase beta chain: nrdF.
4) dGDP <=> dGTP. Reaction R01857. No gene is listed for this step.
5) New starting compound: CDP => dCDP. dCDP + Thioredoxin disulfide + H2O <=> Thioredoxin + CDP (R02024, EC 1.17.4.1). Catalysed by ribonucleoside-diphosphate reductase alpha chain: nrdA; ribonucleoside-diphosphate reductase beta chain: nrdF.
6) dCDP <=> dCTP. Reaction R02326. No gene is listed for this step.
7) New starting compound: UDP <=> dUDP. dUDP + Thioredoxin disulfide + H2O <=> Thioredoxin + UDP (R02018, EC 1.17.4.1). Catalysed by ribonucleoside-diphosphate reductase alpha chain: nrdA; ribonucleoside-diphosphate reductase beta chain: nrdF.
8) dUDP <=> dUTP. Reaction R02331. No gene is listed for this step.

[Reaction sequence 2 (genes listed for only part of it)]
1) UDP <=> dUDP. Reaction R02018 (nrdA, nrdF), as in step 7 of reaction sequence 1.
2) dUDP <=> dUTP. Reaction R02331. No gene is listed for this step.
3) dUTP => dUMP. dUTP + H2O <=> dUMP + Diphosphate (R02100, EC 3.6.1.23). Catalysed by dUTP diphosphatase: dut (TPE_1103).
4) dUMP => dTMP. 5,10-Methylenetetrahydrofolate + dUMP + NADPH + H+ <=> Tetrahydrofolate + dTMP + NADP+ (R06613, EC 2.1.1.148). Catalysed by thymidylate synthase (FAD): thyX (TPE_2648).
5) dTMP => dTDP. ATP + dTMP <=> ADP + dTDP (R02094, EC 2.7.4.9). Catalysed by dTMP kinase: tmk (TPE_0338).
6) dTDP <=> dTTP. Reaction R02093. No gene is listed for this step.

[Reaction sequence 3 (genes listed for only part of it)]
1) IMP => Xanthosine 5'-phosphate. IMP + NAD+ + H2O <=> Xanthosine 5'-phosphate + NADH + H+ (R01130, EC 1.1.1.205). Catalysed by IMP dehydrogenase: guaB (TPE_0313).
2) Xanthosine 5'-phosphate => GMP. ATP + Xanthosine 5'-phosphate + Ammonia <=> AMP + Diphosphate + GMP (R01230, EC 6.3.5.2). Catalysed by GMP synthase (glutamine-hydrolysing): guaA (TPE_0404). Alternatively: ATP + Xanthosine 5'-phosphate + L-Glutamine + H2O <=> AMP + Diphosphate + GMP + L-Glutamate (R01231, EC 6.3.5.2). Catalysed by GMP synthase (glutamine-hydrolysing): guaA.
3) GMP <=> GDP. Reaction R00332. No gene is listed for this step.
4) GDP <=> GTP. Reaction R00330. No gene is listed for this step.

[Reaction sequence 4 (genes listed for only part of it)]
1) UMP <=> UDP. ATP + UMP <=> ADP + UDP (R00158, EC 2.7.4.22). Catalysed by uridylate kinase: pyrH (TPE_2196).
2) UDP <=> UTP. Reaction R00156. No gene is listed for this step.
3) UTP => CTP. ATP + UTP + Ammonia <=> ADP + Orthophosphate + CTP (R00571, EC 6.3.4.2). Catalysed by CTP synthase: pyrG (TPE_0266). Alternatively: ATP + UTP + L-Glutamine + H2O <=> ADP + Orthophosphate + CTP + L-Glutamate (R00573, EC 6.3.4.2). Catalysed by CTP synthase: pyrG.
4) CTP <=> CDP. Reaction R00570. No gene is listed for this step.

[Reaction sequence 5 (genes listed for only part of it)]
1) IMP => N6-(1,2-Dicarboxyethyl)-AMP. Reaction R01135. No gene is listed for this step.
2) N6-(1,2-Dicarboxyethyl)-AMP => AMP. N6-(1,2-Dicarboxyethyl)-AMP <=> Fumarate + AMP (R01083, EC 4.3.2.2). Catalysed by adenylosuccinate lyase: TPE_1779.
3) AMP <=> ADP. ATP + AMP <=> 2 ADP (R00127, EC 2.7.4.3). Catalysed by adenylate kinase: adk (TPE_2355).
4) ADP <=> ATP. Reaction R00331. No gene is listed for this step.

[Reaction sequence 6 (genes listed for only part of it)]
1) GMP => Guanosine. GMP + H2O <=> Guanosine + Orthophosphate (R01227, EC 3.1.3.5). Catalysed by 5'-nucleotidase / UDP-sugar diphosphatase: TPE_0395.
2) Guanosine <=> Guanine. Guanosine + Orthophosphate <=> Guanine + alpha-D-Ribose 1-phosphate (R02147, EC 2.4.2.1). Catalysed by purine-nucleoside phosphorylase: deoD (TPE_2782).
3) Guanine => Xanthine. Reaction R01676. No gene is listed for this step.
4) Xanthine => Urate. Reaction R02103 or R02107. No gene is listed for this step.

[Further reactions]
* IMP => Inosine. IMP + H2O <=> Inosine + Orthophosphate (R01126, EC 3.1.3.5). Catalysed by 5'-nucleotidase / UDP-sugar diphosphatase: TPE_0395.
* AMP => Adenosine. AMP + H2O <=> Adenosine + Orthophosphate (R00183, EC 3.1.3.5). Catalysed by 5'-nucleotidase / UDP-sugar diphosphatase: TPE_0395.
* Inosine <=> Hypoxanthine. Inosine + Orthophosphate <=> Hypoxanthine + alpha-D-Ribose 1-phosphate (R01863, EC 2.4.2.1). Catalysed by purine-nucleoside phosphorylase: deoD.
* Adenine <=> AMP. AMP + Diphosphate <=> Adenine + 5-Phospho-alpha-D-ribose 1-diphosphate (R00190, EC 2.4.2.7). Catalysed by adenine phosphoribosyltransferase: apt (TPE_1800).
* dGMP => Deoxyguanosine. dGMP + H2O <=> Deoxyguanosine + Orthophosphate (R01968, EC 3.1.3.5). Catalysed by 5'-nucleotidase / UDP-sugar diphosphatase: TPE_0395.
* Deoxyguanosine <=> Guanine. Deoxyguanosine + Orthophosphate <=> Guanine + 2-Deoxy-D-ribose 1-phosphate (R01969, EC 2.4.2.1). Catalysed by purine-nucleoside phosphorylase: deoD.
* Uracil => UMP. UMP + Diphosphate <=> Uracil + 5-Phospho-alpha-D-ribose 1-diphosphate (R00966, EC 2.4.2.9). Catalysed by uracil phosphoribosyltransferase: TPE_1884.
* UMP => Uridine. UMP + H2O <=> Uridine + Orthophosphate (R00963, EC 3.1.3.5). Catalysed by 5'-nucleotidase / UDP-sugar diphosphatase: TPE_0395.
* Uridine => UMP. ATP + Uridine <=> ADP + UMP (R00964, EC 2.7.1.48). Catalysed by uridine kinase: TPE_2340.
* Uridine => UMP. GTP + Uridine <=> GDP + UMP (R00968, EC 2.7.1.48). Catalysed by uridine kinase: TPE_2340.
* Uridine <=> Uracil. Uridine + Orthophosphate <=> Uracil + alpha-D-Ribose 1-phosphate (R01876, EC 2.4.2.2). Catalysed by pyrimidine-nucleoside phosphorylase: pdp (TPE_1754).
* CMP => Cytidine. CMP + H2O <=> Cytidine + Orthophosphate (R00511, EC 3.1.3.5). Catalysed by 5'-nucleotidase / UDP-sugar diphosphatase: TPE_0395.
* Cytidine => CMP. ATP + Cytidine <=> ADP + CMP (R00513, EC 2.7.1.48). Catalysed by uridine kinase: TPE_2340.
* CMP <=> CDP. ATP + CMP <=> ADP + CDP (R00512, EC 2.7.4.25). Catalysed by CMP/dCMP kinase: cmk (TPE_1656).
* Cytidine => CMP. GTP + Cytidine <=> GDP + CMP (R00517, EC 2.7.1.48). Catalysed by uridine kinase: TPE_2340.
* Cytidine => Uridine. Cytidine + H2O <=> Uridine + Ammonia (R01878, EC 3.5.4.5). Catalysed by cytidine deaminase: cdd (TPE_2218).
* Cytidine <=> Cytosine. Cytidine + Orthophosphate <=> Cytosine + alpha-D-Ribose 1-phosphate (R02296, EC 2.4.2.2). Catalysed by pyrimidine-nucleoside phosphorylase: pdp.
* dCMP => dUMP. dCMP + H2O <=> dUMP + Ammonia (R01663, EC 3.5.4.12). Catalysed by dCMP deaminase: TPE_2099.
* dUMP => dUDP. ATP + dUMP <=> ADP + dUDP (R02098, EC 2.7.4.9). Catalysed by dTMP kinase: tmk.
* dUMP => Deoxyuridine. dUMP + H2O <=> Deoxyuridine + Orthophosphate (R02102, EC 3.1.3.5). Catalysed by 5'-nucleotidase / UDP-sugar diphosphatase: TPE_0395.
* dCMP => Deoxycytidine. dCMP + H2O <=> Deoxycytidine + Orthophosphate (R01664, EC 3.1.3.5). Catalysed by 5'-nucleotidase / UDP-sugar diphosphatase: TPE_0395.
* dCMP <=> dCDP. ATP + dCMP <=> ADP + dCDP (R01665, EC 2.7.4.25). Catalysed by CMP/dCMP kinase: cmk.
* Deoxycytidine => Deoxyuridine. Deoxycytidine + H2O <=> Deoxyuridine + Ammonia (R02485, EC 3.5.4.5). Catalysed by cytidine deaminase: cdd.
* dTMP => Thymidine. dTMP + H2O <=> Thymidine + Orthophosphate (R01569, EC 3.1.3.5). Catalysed by 5'-nucleotidase / UDP-sugar diphosphatase: TPE_0395.
* Thymidine <=> Thymine. Thymidine + Orthophosphate <=> Thymine + 2-Deoxy-D-ribose 1-phosphate (R01570, EC 2.4.2.2). Catalysed by pyrimidine-nucleoside phosphorylase: pdp.
* dTTP => dTMP. dTTP + H2O <=> dTMP + Diphosphate (R11323, EC 3.6.1.-). Catalysed by nucleoside triphosphate pyrophosphatase: maf (TPE_2202).
* Adenosine <=> Adenine. Adenosine + Orthophosphate <=> Adenine + alpha-D-Ribose 1-phosphate (R01561, EC 2.4.2.1). Catalysed by purine-nucleoside phosphorylase: deoD.
* Xanthosine 5'-phosphate => Xanthosine. Xanthosine 5'-phosphate + H2O <=> Xanthosine + Orthophosphate (R02719, EC 3.1.3.5). Catalysed by 5'-nucleotidase / UDP-sugar diphosphatase: TPE_0395.
* Xanthosine <=> Xanthine. Xanthosine + Orthophosphate <=> Xanthine + alpha-D-Ribose 1-phosphate (R02297, EC 2.4.2.1). Catalysed by purine-nucleoside phosphorylase: deoD.
* ATP => dATP. ATP + Formate <=> dATP + CO2 + H2O (R11634, EC 1.1.98.6). Catalysed by ribonucleoside-triphosphate reductase (formate): nrdD (TPE_2085).
* GTP => dGTP. GTP + Formate <=> dGTP + CO2 + H2O (R11633, EC 1.1.98.6). Catalysed by ribonucleoside-triphosphate reductase (formate): nrdD.
* UTP => UMP. UTP + H2O <=> UMP + Diphosphate (R00662, EC 3.6.1.-). Catalysed by nucleoside triphosphate pyrophosphatase: maf.
* UTP => dUTP. UTP + Formate <=> dUTP + CO2 + H2O (R11635, EC 1.1.98.6). Catalysed by ribonucleoside-triphosphate reductase (formate): nrdD.
* CTP => CMP. CTP + H2O <=> CMP + Diphosphate (R00515, EC 3.6.1.-). Catalysed by nucleoside triphosphate pyrophosphatase: maf.
* CTP => dCTP. CTP + Formate <=> dCTP + CO2 + H2O (R11636, EC 1.1.98.6). Catalysed by ribonucleoside-triphosphate reductase (formate): nrdD.
* XTP => Xanthosine 5'-phosphate. XTP + H2O <=> Xanthosine 5'-phosphate + Diphosphate (R02720, EC 3.6.1.66). Catalysed by XTP/dITP diphosphohydrolase: TPE_0750.
* dITP => 2'-Deoxyinosine 5'-phosphate. dITP + H2O <=> 2'-Deoxyinosine 5'-phosphate + Diphosphate (R03531, EC 3.6.1.66). Catalysed by XTP/dITP diphosphohydrolase: TPE_0750.
* 2'-Deoxyinosine 5'-phosphate => Deoxyinosine. 2'-Deoxyinosine 5'-phosphate + H2O <=> Deoxyinosine + Orthophosphate (R12958, EC 3.1.3.5). Catalysed by 5'-nucleotidase / UDP-sugar diphosphatase: TPE_0395.
* Deoxyinosine <=> Hypoxanthine. Deoxyinosine + Orthophosphate <=> Hypoxanthine + 2-Deoxy-D-ribose 1-phosphate (R02748, EC 2.4.2.1). Catalysed by purine-nucleoside phosphorylase: deoD.
* dAMP <=> dADP. ATP + dAMP <=> ADP + dADP (R01547, EC 2.7.4.3). Catalysed by adenylate kinase: adk.
* dAMP => Deoxyadenosine. dAMP + H2O <=> Deoxyadenosine + Orthophosphate (R02088, EC 3.1.3.5). Catalysed by 5'-nucleotidase / UDP-sugar diphosphatase: TPE_0395.
* Deoxyadenosine <=> Adenine. Deoxyadenosine + Orthophosphate <=> Adenine + 2-Deoxy-D-ribose 1-phosphate (R02557, EC 2.4.2.1). Catalysed by purine-nucleoside phosphorylase: deoD.

The pathway described above: Nucleotide metabolism - Treponema pedis
KEGG pathway tped01232
Class: Pathway map
